. (ModelSEED/MicrobiomeNotebooks): Galactose metabolism
Organism: Akkermansia muciniphila
20 reactions and 22 genes.
The model file names no subsystems; reactions are grouped by the subsystem or pathway that their identifiers have in BiGG, VMH, KEGG or MetaCyc, so a group may be only a fragment of its pathway.

1. UTP:D-Tagatose 6-phosphate 1-phosphotransferase (rxn02316_c0), EC 2.7.1.11
   UTP + D-Tagatose 6-phosphate -> UDP + H+ + D-Tagatose 1,6-biphosphate  (cytosol)
   Genes: IKGMED_01090 or IKGMED_07630 or IKGMED_08595

2. ATP:D-tagatose-6-phosphate 1-phosphotransferase (rxn02314_c0), EC 2.7.1.11, 2.7.1.144, 2.7.1.56
   ATP + D-Tagatose 6-phosphate <-> ADP + H+ + D-Tagatose 1,6-biphosphate  (cytosol)
   Genes: IKGMED_01090 or IKGMED_07630 or IKGMED_08595

3. ITP:D-Tagatose 6-phosphate 1-phosphotransferase (rxn02317_c0), EC 2.7.1.11
   ITP + D-Tagatose 6-phosphate <-> H+ + IDP + D-Tagatose 1,6-biphosphate  (cytosol)
   Genes: IKGMED_01090 or IKGMED_07630 or IKGMED_08595

4. 3-O-alpha-D-Galactosyl-1D-myo-inositol galactohydrolase (rxn00890_c0), EC 3.2.1.22
   H2O + Galactinol <-> Galactose + L-Inositol  (cytosol)
   Genes: IKGMED_04430 or IKGMED_06110

5. Epimelibiose galactohydrolase (rxn00977_c0), EC 3.2.1.22
   H2O + Epimelibiose <-> Galactose + D-Mannose  (cytosol)
   Genes: IKGMED_04430 or IKGMED_06110

6. melibiose galactohydrolase (rxn00817_c0), EC 3.2.1.22
   H2O + Melibiose <-> D-Glucose + Galactose  (cytosol)
   Genes: IKGMED_04430 or IKGMED_06110

7. Galactosylglycerol galactohydrolase (rxn00819_c0), EC 3.2.1.22
   H2O + Galactosylglycerol <-> Glycerol + Galactose  (cytosol)
   Genes: IKGMED_04430 or IKGMED_06110

8. ATP:D-galactose 1-phosphotransferase (rxn00808_c0), EC 2.7.1.6
   ATP + Galactose -> ADP + H+ + D-Galactose 1-phosphate  (cytosol)
   Genes: IKGMED_05005

9. ATP:D-galactose 1-phosphotransferase (rxn15121_c0), EC 2.7.1.6
   ATP + alpha-D-Galactose <-> ADP + H+ + D-Galactose 1-phosphate  (cytosol)
   Genes: IKGMED_05005

10. UDPglucose:alpha-D-galactose-1-phosphate uridylyltransferase (rxn00701_c0), EC 2.7.7.12
   UDP-glucose + D-Galactose 1-phosphate -> UDP-galactose + Glucose-1-phosphate  (cytosol)

11. UDPglucose 4-epimerase (rxn00214_c0), EC 5.1.3.2
   UDP-glucose <-> UDP-galactose  (cytosol)
   Genes: IKGMED_00145 or IKGMED_05795

12. UDP-D-galactopyranose furanomutase (rxn00358_c0), EC 5.4.99.9
   UDP-galactose <-> UDP-D-galacto-1,4-furanose  (cytosol)
   Genes: IKGMED_05535

13. Melibiitol galactohydrolase (rxn02093_c0), EC 3.2.1.22
   H2O + Melibiitol <-> Galactose + Sorbitol  (cytosol)
   Genes: IKGMED_04430 or IKGMED_06110

14. D-galactose 1-epimerase (rxn40368_c0)
   Galactose <-> alpha-D-Galactose  (cytosol)
   Genes: IKGMED_06510 or IKGMED_06750

15. Lactose galactohydrolase (rxn15230_c0), EC 3.2.1.108, 3.2.1.23
   H2O + LACT <-> Galactose + ALPHA-D-GLUCOSE  (cytosol)
   Genes: IKGMED_00905 or IKGMED_01545 or IKGMED_02795 or IKGMED_03985 or IKGMED_04255 or IKGMED_08535 or IKGMED_08565 or IKGMED_08570 or IKGMED_08575 or IKGMED_08685

16. CTP:D-Tagatose 6-phosphate 1-phosphotransferase (rxn02315_c0), EC 2.7.1.11
   CTP + D-Tagatose 6-phosphate -> H+ + CDP + D-Tagatose 1,6-biphosphate  (cytosol)
   Genes: IKGMED_01090 or IKGMED_07630 or IKGMED_08595

17. N-Acetyl-D-galactosamine 6-phosphate amidohydrolase (rxn03504_c0), EC 3.5.1.25
   H2O + N-Acetyl-D-galactosamine 6-phosphate <-> Acetate + D-Galactosamine 6-phosphate  (cytosol)
   Genes: IKGMED_04900

18. a-galactosidase (stachyose) (rxn02596_c0), EC 3.2.1.22
   H2O + Stachyose -> Galactose + Melitose  (cytosol)
   Genes: IKGMED_04430 or IKGMED_06110

19. Raffinose galactohydrolase (rxn00818_c0), EC 3.2.1.22
   H2O + Melitose -> Sucrose + Galactose  (cytosol)
   Genes: IKGMED_04430 or IKGMED_06110

20. rxn03838 (rxn03838_c0), EC 3.2.1.22
   H2O + Manninotriose -> Galactose + Melibiose  (cytosol)
   Genes: IKGMED_04430 or IKGMED_06110